# Microbial metabolism in diverse environments - Delphinus delphis (saddleback dolphin)
KEGG pathway ddp01120
Organism: Delphinus delphis (saddleback dolphin) (Eukaryotes > Animals > Mammals > Artiodactyla)
Projected from a reference pathway through KEGG orthologs, so not all of it need apply to this organism.
Class: Pathway map

[Pentose phosphate pathway (Pentose phosphate cycle) (module M00004, complete in this genome)]
1) beta-D-Glucose 6-phosphate <=> D-Glucono-1,5-lactone 6-phosphate. beta-D-Glucose 6-phosphate + NADP+ <=> D-Glucono-1,5-lactone 6-phosphate + NADPH + H+ (R02736, EC 1.1.1.363, 1.1.1.49). Catalysed by glucose-6-phosphate 1-dehydrogenase: G6PD (132418541). Alternatively: beta-D-Glucose 6-phosphate + NAD+ <=> D-Glucono-1,5-lactone 6-phosphate + NADH + H+ (R10907, EC 1.1.1.363). Catalysed by glucose-6-phosphate 1-dehydrogenase: G6PD.
2) D-Glucono-1,5-lactone 6-phosphate <=> 6-Phospho-D-gluconate. D-Glucono-1,5-lactone 6-phosphate + H2O <=> 6-Phospho-D-gluconate (R02035, EC 3.1.1.31). Catalysed by 6-phosphogluconolactonase: PGLS (132421852).
3) 6-Phospho-D-gluconate <=> D-Ribulose 5-phosphate. 6-Phospho-D-gluconate + NADP+ <=> D-Ribulose 5-phosphate + CO2 + NADPH + H+ (R01528, EC 1.1.1.44). Catalysed by 6-phosphogluconate dehydrogenase: PGD (132426989). Alternatively: 6-Phospho-D-gluconate + NAD+ <=> D-Ribulose 5-phosphate + CO2 + NADH + H+ (R10221, EC 1.1.1.343). Catalysed by 6-phosphogluconate dehydrogenase: PGD.
4) D-Ribulose 5-phosphate <=> D-Xylulose 5-phosphate (R01529, EC 5.1.3.1). Catalysed by ribulose-phosphate 3-epimerase: 132425322, RPE (132428396).
5) From the product of step 3: D-Ribulose 5-phosphate <=> D-Ribose 5-phosphate. D-Ribose 5-phosphate <=> D-Ribulose 5-phosphate (R01056, EC 5.3.1.6). Catalysed by ribose 5-phosphate isomerase A: RPIA (132435251).
6) D-Ribose 5-phosphate + D-Xylulose 5-phosphate <=> Sedoheptulose 7-phosphate + D-Glyceraldehyde 3-phosphate. Sedoheptulose 7-phosphate + D-Glyceraldehyde 3-phosphate <=> D-Ribose 5-phosphate + D-Xylulose 5-phosphate (R01641, EC 2.2.1.1). Catalysed by transketolase: TKTL1 (132418883), TKTL2 (132425669), TKT (132432379).
7) Sedoheptulose 7-phosphate + D-Glyceraldehyde 3-phosphate <=> D-Erythrose 4-phosphate + D-Fructose 6-phosphate (R08575, EC 2.2.1.2). Catalysed by transaldolase: TALDO1 (132430193).
8) D-Erythrose 4-phosphate + D-Xylulose 5-phosphate <=> D-Fructose 6-phosphate + D-Glyceraldehyde 3-phosphate. D-Fructose 6-phosphate + D-Glyceraldehyde 3-phosphate <=> D-Erythrose 4-phosphate + D-Xylulose 5-phosphate (R01067, EC 2.2.1.1). Catalysed by transketolase: TKTL1, TKTL2, TKT.
9) D-Fructose 6-phosphate <=> alpha-D-Glucose 6-phosphate. alpha-D-Glucose 6-phosphate <=> D-Fructose 6-phosphate (R13199, EC 5.3.1.9). Catalysed by glucose-6-phosphate isomerase: GPI (132416606).
10) alpha-D-Glucose 6-phosphate <=> beta-D-Glucose 6-phosphate (R02739, EC 5.3.1.9). Catalysed by glucose-6-phosphate isomerase: GPI.

[Reductive pentose phosphate cycle (Calvin cycle) (module M00165, partly present)]
1) CO2 + D-Ribulose 1,5-bisphosphate <=> 3-Phospho-D-glycerate. Reaction R00024. No gene is listed for this step.
2) 3-Phospho-D-glycerate <=> 3-Phospho-D-glyceroyl phosphate. ATP + 3-Phospho-D-glycerate <=> ADP + 3-Phospho-D-glyceroyl phosphate (R01512, EC 2.7.2.3). Catalysed by phosphoglycerate kinase: PGK1 (132418488).
3) 3-Phospho-D-glyceroyl phosphate <=> D-Glyceraldehyde 3-phosphate. D-Glyceraldehyde 3-phosphate + Orthophosphate + NAD+ <=> 3-Phospho-D-glyceroyl phosphate + NADH + H+ (R01061, EC 1.2.1.12). Catalysed by glyceraldehyde 3-phosphate dehydrogenase (phosphorylating): GAPDH (132433444).
4) D-Glyceraldehyde 3-phosphate <=> Glycerone phosphate (R01015, EC 5.3.1.1). Catalysed by triosephosphate isomerase (TIM): TPI1 (132433460).
5) D-Glyceraldehyde 3-phosphate + Glycerone phosphate <=> D-Fructose 1,6-bisphosphate. D-Fructose 1,6-bisphosphate <=> Glycerone phosphate + D-Glyceraldehyde 3-phosphate (R01068, EC 4.1.2.13). Catalysed by fructose-bisphosphate aldolase, class I: ALDOC (132415006), ALDOB (132427200), ALDOA (132438127).
6) D-Fructose 1,6-bisphosphate <=> D-Fructose 6-phosphate. D-Fructose 1,6-bisphosphate + H2O <=> D-Fructose 6-phosphate + Orthophosphate (R00762, EC 3.1.3.11). Catalysed by fructose-1,6-bisphosphatase I: FBP2 (132426722), FBP1 (132427479).
7) D-Fructose 6-phosphate + D-Glyceraldehyde 3-phosphate <=> D-Erythrose 4-phosphate + D-Xylulose 5-phosphate. Reaction R01067 (TKTL1, TKTL2, TKT), as in step 8 of module M00004.
8) D-Erythrose 4-phosphate + Glycerone phosphate <=> Sedoheptulose 1,7-bisphosphate. Sedoheptulose 1,7-bisphosphate <=> Glycerone phosphate + D-Erythrose 4-phosphate (R01829, EC 4.1.2.13). Catalysed by fructose-bisphosphate aldolase, class I: ALDOC, ALDOB, ALDOA.
9) From the product of step 7: D-Erythrose 4-phosphate + D-Fructose 6-phosphate <=> Sedoheptulose 7-phosphate + D-Glyceraldehyde 3-phosphate. Reaction R08575 (TALDO1), as in step 7 of module M00004.
10) From the product of step 8: Sedoheptulose 1,7-bisphosphate <=> Sedoheptulose 7-phosphate. Reaction R01845. No gene is listed for this step.
11) Sedoheptulose 7-phosphate + D-Glyceraldehyde 3-phosphate <=> D-Ribose 5-phosphate + D-Xylulose 5-phosphate. Reaction R01641 (TKTL1, TKTL2, TKT), as in step 6 of module M00004.
12) D-Ribose 5-phosphate <=> D-Ribulose 5-phosphate. Reaction R01056 (RPIA), as in step 5 of module M00004.
13) From the product of step 11: D-Xylulose 5-phosphate <=> D-Ribulose 5-phosphate. Reaction R01529 (132425322, RPE), as in step 4 of module M00004.
14) D-Ribulose 5-phosphate <=> D-Ribulose 1,5-bisphosphate. Reaction R01523. No gene is listed for this step.

[Further reactions]
* Acetyl-CoA <=> Malonyl-CoA. ATP + Acetyl-CoA + HCO3- <=> ADP + Orthophosphate + Malonyl-CoA (R00742, EC 6.4.1.2). Catalysed by acetyl-CoA carboxylase / biotin carboxylase 2: ACACB (132435955); acetyl-CoA carboxylase / biotin carboxylase 1: ACACA (132414728).
* 3-Hydroxypropionyl-CoA <=> Propenoyl-CoA. 3-Hydroxypropionyl-CoA <=> Propenoyl-CoA + H2O (R03045, EC 4.2.1.17). Catalysed by enoyl-CoA hydratase: ECHS1 (132439506); enoyl-CoA hydratase / 3-hydroxyacyl-CoA dehydrogenase / 3,2-trans-enoyl-CoA isomerase: EHHADH (132424863); enoyl-CoA hydratase / long-chain 3-hydroxyacyl-CoA dehydrogenase: HADHA (132435067).
* Propanoyl-CoA <=> (S)-Methylmalonyl-CoA. ATP + Propanoyl-CoA + HCO3- <=> ADP + Orthophosphate + (S)-Methylmalonyl-CoA (R01859, EC 6.4.1.3). Catalysed by propionyl-CoA carboxylase alpha subunit: PCCA (132413670); propionyl-CoA carboxylase beta subunit: PCCB (132425013).
* (S)-Methylmalonyl-CoA <=> (R)-Methylmalonyl-CoA. (R)-Methylmalonyl-CoA <=> (S)-Methylmalonyl-CoA (R02765, EC 5.1.99.1). Catalysed by methylmalonyl-CoA/ethylmalonyl-CoA epimerase: MCEE (132419699).
* (R)-Methylmalonyl-CoA <=> Succinyl-CoA (R00833, EC 5.4.99.2). Catalysed by methylmalonyl-CoA mutase: MMUT (132431941).
* Succinate <=> Fumarate. Quinone + Succinate <=> Hydroquinone + Fumarate (R02164, EC 1.3.5.1). Catalysed by succinate dehydrogenase (ubiquinone) flavoprotein subunit: SDHA (132423706); succinate dehydrogenase (ubiquinone) iron-sulfur subunit: SDHB (132427590); succinate dehydrogenase (ubiquinone) cytochrome b560 subunit: 132426147, SDHC (132438794); succinate dehydrogenase (ubiquinone) membrane anchor subunit: 132417523.
* Fumarate <=> (S)-Malate. (S)-Malate <=> Fumarate + H2O (R01082, EC 4.2.1.2). Catalysed by fumarate hydratase, class II: FH (132414329).
* Crotonoyl-CoA <=> (S)-3-Hydroxybutanoyl-CoA. (S)-3-Hydroxybutanoyl-CoA <=> Crotonoyl-CoA + H2O (R03026, EC 4.2.1.17). Catalysed by enoyl-CoA hydratase: ECHS1; enoyl-CoA hydratase / 3-hydroxyacyl-CoA dehydrogenase / 3,2-trans-enoyl-CoA isomerase: EHHADH; enoyl-CoA hydratase / long-chain 3-hydroxyacyl-CoA dehydrogenase: HADHA.
* (S)-3-Hydroxybutanoyl-CoA <=> Acetoacetyl-CoA. (S)-3-Hydroxybutanoyl-CoA + NAD+ <=> Acetoacetyl-CoA + NADH + H+ (R01975, EC 1.1.1.35). Catalysed by 3-hydroxyacyl-CoA dehydrogenase: HADH (132426099); enoyl-CoA hydratase / 3-hydroxyacyl-CoA dehydrogenase / 3,2-trans-enoyl-CoA isomerase: EHHADH.
* Acetoacetyl-CoA <=> Acetyl-CoA. 2 Acetyl-CoA <=> CoA + Acetoacetyl-CoA (R00238, EC 2.3.1.9). Catalysed by acetyl-CoA C-acetyltransferase: ACAT1 (132429554), ACAT2 (132436806).
* Pyruvate <=> Oxaloacetate. ATP + Pyruvate + HCO3- <=> ADP + Orthophosphate + Oxaloacetate (R00344, EC 6.4.1.1). Catalysed by pyruvate carboxylase: PC (132430113).
* Oxaloacetate <=> (S)-Malate. (S)-Malate + NAD+ <=> Oxaloacetate + NADH + H+ (R00342, EC 1.1.1.37). Catalysed by malate dehydrogenase: MDH1 (132434867); malate dehydrogenase: MDH2 (132438249).
* 2-Oxoglutarate <=> Isocitrate. Isocitrate + NADP+ <=> 2-Oxoglutarate + CO2 + NADPH + H+ (R00267, EC 1.1.1.42). Catalysed by isocitrate dehydrogenase: IDH2 (132420726), IDH1 (132428400).
* Isocitrate <=> cis-Aconitate. Isocitrate <=> cis-Aconitate + H2O (R01900, EC 4.2.1.3). Catalysed by aconitate hydratase: ACO1 (132427425), ACO2 (132434115).
* cis-Aconitate <=> Citrate. Citrate <=> cis-Aconitate + H2O (R01325, EC 4.2.1.3). Catalysed by aconitate hydratase: ACO1, ACO2.
* Citrate <=> Acetyl-CoA. ATP + Citrate + CoA <=> ADP + Orthophosphate + Acetyl-CoA + Oxaloacetate (R00352, EC 2.3.3.8). Catalysed by ATP citrate (pro-S)-lyase: ACLY (132414582).
* (2S)-Ethylmalonyl-CoA <=> (2R)-Ethylmalonyl-CoA (R09979, EC 5.1.99.1). Catalysed by methylmalonyl-CoA/ethylmalonyl-CoA epimerase: MCEE.
* Oxaloacetate + Acetyl-CoA <=> Citrate. Citrate + CoA <=> Acetyl-CoA + H2O + Oxaloacetate (R00351, EC 2.3.3.1). Catalysed by citrate synthase: CS (132433780).
* Isocitrate <=> Oxalosuccinate. Isocitrate + NADP+ <=> Oxalosuccinate + NADPH + H+ (R01899, EC 1.1.1.42). Catalysed by isocitrate dehydrogenase: IDH2, IDH1.
* Oxalosuccinate <=> 2-Oxoglutarate. Oxalosuccinate <=> 2-Oxoglutarate + CO2 (R00268, EC 1.1.1.42). Catalysed by isocitrate dehydrogenase: IDH2, IDH1.
* 2-Oxoglutarate <=> L-Glutamate. L-Glutamate + NADP+ + H2O <=> 2-Oxoglutarate + Ammonia + NADPH + H+ (R00248, EC 1.4.1.3). Catalysed by glutamate dehydrogenase (NAD(P)+): GLUD1 (132439875).
* Glutaryl-CoA <=> Crotonoyl-CoA. Glutaryl-CoA + Electron-transferring flavoprotein <=> Crotonoyl-CoA + Reduced electron-transferring flavoprotein + CO2 (R02488, EC 1.3.8.6). Catalysed by glutaryl-CoA dehydrogenase: GCDH (132422833).
* L-2-Aminoadipate <=> 2-Oxoadipate. L-2-Aminoadipate + 2-Oxoglutarate <=> 2-Oxoadipate + L-Glutamate (R01939, EC 2.6.1.39). Catalysed by kynurenine/2-aminoadipate aminotransferase: 132427613, 132427614.
* Glycine <=> L-Serine. 5,10-Methylenetetrahydrofolate + Glycine + H2O <=> Tetrahydrofolate + L-Serine (R00945, EC 2.1.2.1). Catalysed by glycine hydroxymethyltransferase: SHMT1 (132414607), SHMT2 (132433808).
* L-Serine <=> Hydroxypyruvate. L-Serine + Glyoxylate <=> Hydroxypyruvate + Glycine (R00588, EC 2.6.1.45). Catalysed by alanine-glyoxylate transaminase / serine-glyoxylate transaminase / serine-pyruvate transaminase: AGXT (132428251).
* Hydroxypyruvate <=> D-Glycerate. D-Glycerate + NAD+ <=> Hydroxypyruvate + NADH + H+ (R01388, EC 1.1.1.81). Catalysed by glyoxylate/hydroxypyruvate reductase: GRHPR (132427243).
* D-Glycerate <=> 2-Phospho-D-glycerate. D-Glycerate + ATP <=> 2-Phospho-D-glycerate + ADP (R08572, EC 2.7.1.165). Catalysed by glycerate 2-kinase: GLYCTK (132432358).
* 2-Phospho-D-glycerate <=> Phosphoenolpyruvate. 2-Phospho-D-glycerate <=> Phosphoenolpyruvate + H2O (R00658, EC 4.2.1.11). Catalysed by enolase 1/2/3: ENO3 (132415309), ENO1 (132426835), ENO2 (132433461).
* 5-Carboxy-2-pentenoyl-CoA <=> (3S)-3-Hydroxyadipyl-CoA. 5-Carboxy-2-pentenoyl-CoA + H2O <=> (3S)-3-Hydroxyadipyl-CoA (R06942, EC 4.2.1.17). Catalysed by enoyl-CoA hydratase: ECHS1; enoyl-CoA hydratase / 3-hydroxyacyl-CoA dehydrogenase / 3,2-trans-enoyl-CoA isomerase: EHHADH; enoyl-CoA hydratase / long-chain 3-hydroxyacyl-CoA dehydrogenase: HADHA.
* (3S)-3-Hydroxyadipyl-CoA <=> 3-Oxoadipyl-CoA. (3S)-3-Hydroxyadipyl-CoA + NAD+ <=> 3-Oxoadipyl-CoA + NADH + H+ (R06941, EC 1.1.1.35). Catalysed by 3-hydroxyacyl-CoA dehydrogenase: HADH; enoyl-CoA hydratase / 3-hydroxyacyl-CoA dehydrogenase / 3,2-trans-enoyl-CoA isomerase: EHHADH.
* Oxaloacetate <=> L-Aspartate. L-Aspartate + 2-Oxoglutarate <=> Oxaloacetate + L-Glutamate (R00355, EC 2.6.1.1). Catalysed by aspartate aminotransferase, cytoplasmic: GOT1L1 (132417587), GOT1 (132439718); aspartate aminotransferase, mitochondrial: GOT2 (132416510).
* Pyruvate <=> L-Alanine. L-Alanine + 2-Oxoglutarate <=> Pyruvate + L-Glutamate (R00258, EC 2.6.1.2). Catalysed by alanine transaminase: GPT (132413339), GPT2 (132416569).
* Acetate <=> Acetyl-CoA. ATP + Acetate + CoA <=> AMP + Diphosphate + Acetyl-CoA (R00235, EC 6.2.1.1). Catalysed by acetyl-CoA synthetase: ACSS2 (132437603), ACSS1 (132437813).
* Formate + Tetrahydrofolate <=> 10-Formyltetrahydrofolate. Tetrahydrofolate + Formate + ATP <=> ADP + Orthophosphate + 10-Formyltetrahydrofolate (R00943, EC 6.3.4.3). Catalysed by methylenetetrahydrofolate dehydrogenase (NADP+) / methenyltetrahydrofolate cyclohydrolase / formyltetrahydrofolate synthetase: MTHFD1 (132420204).
* 10-Formyltetrahydrofolate <=> 5,10-Methenyltetrahydrofolate. 5,10-Methenyltetrahydrofolate + H2O <=> 10-Formyltetrahydrofolate + H+ (R01655, EC 3.5.4.9). Catalysed by methylenetetrahydrofolate dehydrogenase (NADP+) / methenyltetrahydrofolate cyclohydrolase / formyltetrahydrofolate synthetase: MTHFD1.
* 5,10-Methenyltetrahydrofolate <=> 5,10-Methylenetetrahydrofolate. 5,10-Methylenetetrahydrofolate + NADP+ <=> 5,10-Methenyltetrahydrofolate + NADPH (R01220, EC 1.5.1.5). Catalysed by methylenetetrahydrofolate dehydrogenase (NADP+) / methenyltetrahydrofolate cyclohydrolase / formyltetrahydrofolate synthetase: MTHFD1.
* (2R)-3-Sulfolactate <=> 3-Sulfopyruvate. (2R)-3-Sulfolactate + NAD+ <=> 3-Sulfopyruvate + NADH + H+ (R07136, EC 1.1.1.37). Catalysed by malate dehydrogenase: MDH1; malate dehydrogenase: MDH2.
* 3-Oxopropanoate <=> Acetyl-CoA. 3-Oxopropanoate + CoA + NAD+ <=> Acetyl-CoA + CO2 + NADH + H+ (R00705, EC 1.2.1.18, 1.2.1.27). Catalysed by malonate-semialdehyde dehydrogenase (acetylating) / methylmalonate-semialdehyde dehydrogenase: ALDH6A1 (132420125).
* 3-Oxopropanoate <=> Acetyl-CoA. 3-Oxopropanoate + CoA + NADP+ <=> Acetyl-CoA + CO2 + NADPH + H+ (R00706, EC 1.2.1.18). Catalysed by malonate-semialdehyde dehydrogenase (acetylating) / methylmalonate-semialdehyde dehydrogenase: ALDH6A1.
* Glycerone <=> Glycerone phosphate. ATP + Glycerone <=> ADP + Glycerone phosphate (R01011, EC 2.7.1.29). Catalysed by triose/dihydroxyacetone kinase / FAD-AMP lyase (cyclizing): TKFC (132429965).
* D-Fructose 6-phosphate <=> D-Fructose 1,6-bisphosphate. ATP + D-Fructose 6-phosphate <=> ADP + D-Fructose 1,6-bisphosphate (R00756, EC 2.7.1.11). Catalysed by 6-phosphofructokinase 1: PFKP (132420637), PFKL (132424515), PFKM (132433632).
* (S)-Malate <=> Pyruvate + CO2. (S)-Malate + NADP+ <=> Pyruvate + CO2 + NADPH + H+ (R00216, EC 1.1.1.40). Catalysed by malate dehydrogenase (oxaloacetate-decarboxylating)(NADP+): ME3 (132429619), ME1 (132437082).
* Sulfate <=> Adenylyl sulfate. ATP + Sulfate <=> Diphosphate + Adenylyl sulfate (R00529, EC 2.7.7.4). Catalysed by 3'-phosphoadenosine 5'-phosphosulfate synthase: PAPSS1 (132425552), PAPSS2 (132439832).
* Adenylyl sulfate <=> 3'-Phosphoadenylyl sulfate. ATP + Adenylyl sulfate <=> ADP + 3'-Phosphoadenylyl sulfate (R00509, EC 2.7.1.25). Catalysed by 3'-phosphoadenosine 5'-phosphosulfate synthase: PAPSS1, PAPSS2.
* Acetaldehyde <=> Acetate. Acetaldehyde + NAD+ + H2O <=> Acetate + NADH + H+ (R00710, EC 1.2.1.3). Catalysed by aldehyde dehydrogenase (NAD+): ALDH3A2 (132414154), ALDH1B1 (132427231), ALDH2 (132435920); aldehyde dehydrogenase family 9 member A1: ALDH9A1 (132439008); aldehyde dehydrogenase family 7 member A1: ALDH7A1 (132423325).
* Acetaldehyde <=> Acetate. Acetaldehyde + NADP+ + H2O <=> Acetate + NADPH + H+ (R00711, EC 1.2.1.5). Catalysed by aldehyde dehydrogenase (NAD(P)+): ALDH3A1 (132415082), 132429299, ALDH3B1 (132430136).
* Ethylene oxide <=> Ethylene glycol. Ethylene oxide + H2O <=> Ethylene glycol (R05842, EC 3.3.2.10). Catalysed by soluble epoxide hydrolase / lipid-phosphate phosphatase: EPHX2 (132427571).
* Glycolate <=> Glyoxylate. Glycolate + NADP+ <=> Glyoxylate + NADPH + H+ (R00465, EC 1.1.1.79). Catalysed by glyoxylate/hydroxypyruvate reductase: GRHPR.
* Glycolate <=> Glyoxylate. Glycolate + Oxygen <=> Glyoxylate + Hydrogen peroxide (R00475, EC 1.1.3.15). Catalysed by (S)-2-hydroxy-acid oxidase: HAO2 (132435847), HAO1 (132437789).
* Succinate <=> Succinyl-CoA. ITP + Succinate + CoA <=> IDP + Orthophosphate + Succinyl-CoA (R00727, EC 6.2.1.4). Catalysed by succinyl-CoA synthetase alpha subunit: SUCLG1 (132435283); succinyl-CoA synthetase beta subunit: SUCLA2 (132413947), SUCLG2 (132432439).
* Fumarate + Acetoacetate <=> 4-Fumarylacetoacetate. Acetoacetate + Fumarate <=> 4-Fumarylacetoacetate + H2O (R01364, EC 3.7.1.2). Catalysed by fumarylacetoacetase: FAH (132420673).
* Pyruvate <=> Phosphoenolpyruvate. ATP + Pyruvate <=> ADP + Phosphoenolpyruvate (R00200, EC 2.7.1.40). Catalysed by pyruvate kinase: PKM (132420852).
* Pyruvate <=> Acetyl-CoA. Pyruvate + CoA + NAD+ <=> Acetyl-CoA + CO2 + NADH + H+ (R00209, EC 1.2.1.104). Catalysed by pyruvate dehydrogenase E1 component subunit alpha: 132418742, 132418743, PDHA2 (132425291); pyruvate dehydrogenase E1 component subunit beta: PDHB (132432414); dihydrolipoyl dehydrogenase: DLD (132430913); pyruvate dehydrogenase E2 component (dihydrolipoyllysine-residue acetyltransferase): DLAT (132429533).
* Succinate semialdehyde <=> Succinate. Succinate semialdehyde + NAD+ + H2O <=> Succinate + NADH + H+ (R00713, EC 1.2.1.24). Catalysed by succinate-semialdehyde dehydrogenase: ALDH5A1 (132432787).
* Oxaloacetate <=> Phosphoenolpyruvate. GTP + Oxaloacetate <=> GDP + Phosphoenolpyruvate + CO2 (R00431, EC 4.1.1.32). Catalysed by phosphoenolpyruvate carboxykinase (GTP): PCK2 (132420403), PCK1 (132438986).
* Oxaloacetate <=> Phosphoenolpyruvate. ITP + Oxaloacetate <=> IDP + Phosphoenolpyruvate + CO2 (R00726, EC 4.1.1.32). Catalysed by phosphoenolpyruvate carboxykinase (GTP): PCK2, PCK1.
* L-Glutamate <=> 2-Oxoglutarate. L-Glutamate + NAD+ + H2O <=> 2-Oxoglutarate + Ammonia + NADH + H+ (R00243, EC 1.4.1.3). Catalysed by glutamate dehydrogenase (NAD(P)+): GLUD1.
* 2-Oxoglutarate <=> Succinyl-CoA. 2-Oxoglutarate + CoA + NAD+ <=> Succinyl-CoA + CO2 + NADH + H+ (R08549, EC 1.2.1.105). Catalysed by 2-oxoglutarate dehydrogenase E1 component: OGDH (132430879), OGDHL (132439388); dihydrolipoyl dehydrogenase: DLD; 2-oxoglutarate dehydrogenase E2 component (dihydrolipoamide succinyltransferase): DLST (132420113).
* L-Glutamate <=> 4-Aminobutanoate. L-Glutamate <=> 4-Aminobutanoate + CO2 (R00261, EC 4.1.1.15). Catalysed by glutamate decarboxylase: GAD2 (132419902), GAD1 (132428126), 132435771.
* 4-Aminobutanoate <=> Succinate semialdehyde. 4-Aminobutanoate + 2-Oxoglutarate <=> Succinate semialdehyde + L-Glutamate (R01648, EC 2.6.1.19). Catalysed by 4-aminobutyrate aminotransferase / (S)-3-amino-2-methylpropionate transaminase: ABAT (132437992).
* L-Glutamate <=> L-Glutamyl-tRNA(Glu). tRNA(Glu) + L-Glutamate + ATP <=> L-Glutamyl-tRNA(Glu) + Diphosphate + AMP (R05578, EC 6.1.1.17). Catalysed by glutamyl-tRNA synthetase: 132418721, EARS2 (132438077); bifunctional glutamyl/prolyl-tRNA synthetase: EPRS1 (132415096).
* 5-Aminolevulinate <=> Porphobilinogen. 2 5-Aminolevulinate <=> Porphobilinogen + 2 H2O (R00036, EC 4.2.1.24). Catalysed by porphobilinogen synthase: ALAD (132427139).
* Porphobilinogen <=> Hydroxymethylbilane. 4 Porphobilinogen + H2O <=> Hydroxymethylbilane + 4 Ammonia (R00084, EC 2.5.1.61). Catalysed by hydroxymethylbilane synthase: HMBS (132429474).
* Hydroxymethylbilane <=> Uroporphyrinogen III. Hydroxymethylbilane <=> Uroporphyrinogen III + H2O (R03165, EC 4.2.1.75). Catalysed by uroporphyrinogen-III synthase: UROS (132439533).
* Isocitrate <=> 2-Oxoglutarate. Isocitrate + NAD+ <=> 2-Oxoglutarate + CO2 + NADH + H+ (R00709, EC 1.1.1.41). Catalysed by isocitrate dehydrogenase (NAD+): IDH3A (132420784), IDH3G (132429344), IDH3B (132437745).
* 3-Phospho-D-glycerate <=> 3-Phosphonooxypyruvate. 3-Phospho-D-glycerate + NAD+ <=> 3-Phosphonooxypyruvate + NADH + H+ (R01513, EC 1.1.1.95). Catalysed by D-3-phosphoglycerate dehydrogenase / 2-oxoglutarate reductase: PHGDH (132422322).
* D-Ribose 5-phosphate <=> 5-Phospho-alpha-D-ribose 1-diphosphate. ATP + D-Ribose 5-phosphate <=> AMP + 5-Phospho-alpha-D-ribose 1-diphosphate (R01049, EC 2.7.6.1). Catalysed by ribose-phosphate pyrophosphokinase: PRPS1 (132417961), PRPS2 (132418543), PRPS1L1 (132430632).
* L-Pipecolate <=> (S)-2,3,4,5-Tetrahydropyridine-2-carboxylate. L-Pipecolate + Oxygen <=> (S)-2,3,4,5-Tetrahydropyridine-2-carboxylate + Hydrogen peroxide (R02204, EC 1.5.3.7). Catalysed by sarcosine oxidase / L-pipecolate oxidase: PIPOX (132414051).
* L-2-Aminoadipate 6-semialdehyde <=> L-2-Aminoadipate. L-2-Aminoadipate 6-semialdehyde + NAD+ + H2O <=> L-2-Aminoadipate + NADH + H+ (R03102, EC 1.2.1.31). Catalysed by aldehyde dehydrogenase family 7 member A1: ALDH7A1.
* L-2-Aminoadipate 6-semialdehyde <=> L-2-Aminoadipate. L-2-Aminoadipate 6-semialdehyde + NADP+ + H2O <=> L-2-Aminoadipate + NADPH + H+ (R03103, EC 1.2.1.31). Catalysed by aldehyde dehydrogenase family 7 member A1: ALDH7A1.
* L-Serine <=> 5,10-Methylenetetrahydromethanopterin. L-Serine + 5,6,7,8-Tetrahydromethanopterin <=> 5,10-Methylenetetrahydromethanopterin + Glycine + H2O (R09099, EC 2.1.2.1). Catalysed by glycine hydroxymethyltransferase: SHMT1, SHMT2.
* 2-Phospho-D-glycerate <=> 3-Phospho-D-glycerate (R01518, EC 5.4.2.11). Catalysed by 2,3-bisphosphoglycerate-dependent phosphoglycerate mutase: 132430583, PGAM1 (132439749); bisphosphoglycerate/phosphoglycerate mutase: BPGM (132431217).
* alpha-D-Glucose 6-phosphate <=> beta-D-Fructose 6-phosphate (R02740, EC 5.3.1.9). Catalysed by glucose-6-phosphate isomerase: GPI.
* Homogentisate <=> 4-Maleylacetoacetate. Homogentisate + Oxygen <=> 4-Maleylacetoacetate (R02519, EC 1.13.11.5). Catalysed by homogentisate 1,2-dioxygenase: HGD (132424722).
* 4-Maleylacetoacetate <=> 4-Fumarylacetoacetate (R03181, EC 5.2.1.2). Catalysed by maleylacetoacetate isomerase: GSTZ1 (132420090).
* 3-Fumarylpyruvate <=> Fumarate + Pyruvate. 3-Fumarylpyruvate + H2O <=> Fumarate + Pyruvate (R01085, EC 3.7.1.5). Catalysed by acylpyruvate hydrolase: FAHD1 (132437904), 132439292.
* Gentisate aldehyde <=> 2,5-Dihydroxybenzoate. 2,5-Dihydroxybenzoate + Hydrogen peroxide <=> Gentisate aldehyde + Oxygen + H2O (R02657, EC 1.2.3.1). Catalysed by aldehyde oxidase: AOX1 (132428450).
* S-(Hydroxymethyl)glutathione <=> S-Formylglutathione. S-(Hydroxymethyl)glutathione + NAD+ <=> S-Formylglutathione + NADH + H+ (R06983, EC 1.1.1.284). Catalysed by S-(hydroxymethyl)glutathione dehydrogenase / alcohol dehydrogenase: 132425754.
* S-Formylglutathione <=> Formate. S-Formylglutathione + H2O <=> Formate + Glutathione (R00527, EC 3.1.2.12). Catalysed by S-formylglutathione hydrolase: ESD (132413955).
* 5-Methyltetrahydrofolate <=> 5,10-Methylenetetrahydrofolate. 5-Methyltetrahydrofolate + NADP+ <=> 5,10-Methylenetetrahydrofolate + NADPH + H+ (R01224, EC 1.5.1.53). Catalysed by methylenetetrahydrofolate reductase (NADPH): MTHFR (132427212).
* D-Gluconic acid <=> 6-Phospho-D-gluconate. ATP + D-Gluconic acid <=> ADP + 6-Phospho-D-gluconate (R01737, EC 2.7.1.12). Catalysed by gluconokinase: IDNK (132427459).
* Xanthine <=> Urate. Xanthine + NAD+ + H2O <=> Urate + NADH + H+ (R02103, EC 1.17.1.4). Catalysed by xanthine dehydrogenase/oxidase: XDH (132435009).
* Urate <=> 5-Hydroxyisourate. Urate + Oxygen + H2O <=> 5-Hydroxyisourate + Hydrogen peroxide (R02106, EC 1.7.3.3). Catalysed by urate oxidase: 132433521.
* 5-Hydroxyisourate <=> 5-Hydroxy-2-oxo-4-ureido-2,5-dihydro-1H-imidazole-5-carboxylate. 5-Hydroxyisourate + H2O <=> 5-Hydroxy-2-oxo-4-ureido-2,5-dihydro-1H-imidazole-5-carboxylate (R06601, EC 3.5.2.17). Catalysed by 5-hydroxyisourate hydrolase: 132416858.
* Ammonia <=> L-Glutamine. ATP + L-Glutamate + Ammonia <=> ADP + Orthophosphate + L-Glutamine (R00253, EC 6.3.1.2). Catalysed by glutamine synthetase: GLUL (132440053).
* 1,3,7-Trimethyluric acid <=> 3,6,8-Trimethylallantoin. 1,3,7-Trimethyluric acid + Oxygen + 2 H2O <=> 3,6,8-Trimethylallantoin + CO2 + Hydrogen peroxide (R07981, EC 1.7.3.3). Catalysed by urate oxidase: 132433521.
* 3'-Phosphoadenylyl sulfate <=> Adenylyl sulfate. 3'-Phosphoadenylyl sulfate + H2O <=> Adenylyl sulfate + Orthophosphate (R00508, EC 3.1.3.7). Catalysed by 3'(2'), 5'-bisphosphate nucleotidase: BPNT1 (132415085); Golgi-resident PAP phosphatase: BPNT2 (132440447).
* Sulfite <=> Sulfate. Sulfite + Oxygen + H2O <=> Sulfate + Hydrogen peroxide (R00533, EC 1.8.3.1). Catalysed by sulfite oxidase: SUOX (132433760).
* Hydrogen sulfide <=> S-Sulfanylglutathione. Hydrogen sulfide + Glutathione + Quinone <=> S-Sulfanylglutathione + Hydroquinone (R11929, EC 1.8.5.8). Catalysed by eukaryotic sulfide quinone oxidoreductase: SQOR (132420598).
* S-Sulfanylglutathione <=> Sulfite. S-Sulfanylglutathione + Oxygen + H2O <=> Glutathione + Sulfite (R08678, EC 1.13.11.18). Catalysed by sulfur dioxygenase: ETHE1 (132417307).
* Methanethiol <=> Hydrogen sulfide. Methanethiol + Oxygen + H2O <=> Hydrogen sulfide + Formaldehyde + Hydrogen peroxide (R01851, EC 1.8.3.4). Catalysed by methanethiol oxidase: SELENBP1 (132436867).
* Thiosulfate <=> Sulfite. Thiosulfate + Cyanide ion <=> Sulfite + Thiocyanate (R01931, EC 2.8.1.1). Catalysed by thiosulfate/3-mercaptopyruvate sulfurtransferase: MPST (132434051), TST (132434052).
* Carbamoyl phosphate <=> Ammonia + CO2. 2 ATP + Ammonia + CO2 + H2O <=> 2 ADP + Orthophosphate + Carbamoyl phosphate (R00149, EC 6.3.4.16). Catalysed by carbamoyl-phosphate synthase (ammonia): CPS1 (132428392).
* D-Glucose 1-phosphate <=> UDP-glucose. UTP + D-Glucose 1-phosphate <=> Diphosphate + UDP-glucose (R00289, EC 2.7.7.9). Catalysed by UTP--glucose-1-phosphate uridylyltransferase: UGP2 (132435361).
* UDP-glucose <=> UDP-glucuronate. UDP-glucose + H2O + 2 NAD+ <=> UDP-glucuronate + 2 NADH + 2 H+ (R00286, EC 1.1.1.22). Catalysed by UDPglucose 6-dehydrogenase: UGDH (132426019).
* O-Phospho-L-serine <=> L-Serine. O-Phospho-L-serine + H2O <=> L-Serine + Orthophosphate (R00582, EC 3.1.3.3). Catalysed by phosphoserine phosphatase: PSPH (132438839).
* Ethanol <=> Acetaldehyde. Ethanol + NADP+ <=> Acetaldehyde + NADPH + H+ (R00746, EC 1.1.1.2). Catalysed by alcohol dehydrogenase (NADP+): AKR1A1 (132431552).
* Ethanol <=> Acetaldehyde. Ethanol + NAD+ <=> Acetaldehyde + NADH + H+ (R00754, EC 1.1.1.1). Catalysed by S-(hydroxymethyl)glutathione dehydrogenase / alcohol dehydrogenase: 132425754.
* D-Fructose <=> D-Fructose 1-phosphate. ATP + D-Fructose <=> ADP + D-Fructose 1-phosphate (R00866, EC 2.7.1.3). Catalysed by ketohexokinase: KHK (132435052).
* D-Fructose 1-phosphate <=> Glycerone phosphate. D-Fructose 1-phosphate <=> Glycerone phosphate + D-Glyceraldehyde (R02568, EC 4.1.2.13). Catalysed by fructose-bisphosphate aldolase, class I: ALDOC, ALDOB, ALDOA.
* alpha-D-Glucose <=> beta-D-Glucose (R01602, EC 5.1.3.3). Catalysed by aldose 1-epimerase: GALM (132434971).
* D-Glucono-1,5-lactone <=> D-Gluconic acid. D-Glucono-1,5-lactone + H2O <=> D-Gluconic acid (R01519, EC 3.1.1.17). Catalysed by gluconolactonase: RGN (132418645).
* beta-D-Glucose <=> beta-D-Glucose 6-phosphate. ATP + beta-D-Glucose <=> ADP + beta-D-Glucose 6-phosphate (R01600, EC 2.7.1.1, 2.7.1.2). Catalysed by hexokinase: HK3 (132421926), HK2 (132435298), HK1 (132439971), HKDC1 (132439972); glucokinase: GCK (132430886).
* beta-D-Glucose <=> beta-D-Glucose 6-phosphate. beta-D-Glucose + ADP <=> beta-D-Glucose 6-phosphate + AMP (R09086, EC 2.7.1.147). Catalysed by ADP-dependent glucokinase: ADPGK (132420845).
* alpha-D-Glucose <=> alpha-D-Glucose 6-phosphate. ATP + alpha-D-Glucose <=> ADP + alpha-D-Glucose 6-phosphate (R01786, EC 2.7.1.1, 2.7.1.2). Catalysed by hexokinase: HK3, HK2, HK1, HKDC1; glucokinase: GCK.
* alpha-D-Glucose <=> alpha-D-Glucose 6-phosphate. alpha-D-Glucose + ADP <=> alpha-D-Glucose 6-phosphate + AMP (R09085, EC 2.7.1.147). Catalysed by ADP-dependent glucokinase: ADPGK.
* D-Glucose 1-phosphate <=> alpha-D-Glucose 6-phosphate (R00959, EC 5.4.2.2). Catalysed by phosphoglucomutase: PGM1 (132432573); phosphoglucomutase / phosphopentomutase: PGM2 (132426031).
* Butanoyl-CoA <=> Crotonoyl-CoA. Butanoyl-CoA + FAD <=> FADH2 + Crotonoyl-CoA (R01175, EC 1.3.8.1). Catalysed by butyryl-CoA dehydrogenase: ACADS (132435941).
* Benzoyl phosphate <=> Benzoate. Benzoyl phosphate + H2O <=> Benzoate + Orthophosphate (R01421, EC 3.6.1.7). Catalysed by acylphosphatase: ACYP1 (132420108), ACYP2 (132434906).
* Pyridoxal <=> 4-Pyridoxate. Pyridoxal + Oxygen + H2O <=> 4-Pyridoxate + Hydrogen peroxide (R01709, EC 1.2.3.1). Catalysed by aldehyde oxidase: AOX1.
* Pyridoxamine <=> Pyridoxal. Pyridoxamine + H2O + Oxygen <=> Pyridoxal + Ammonia + Hydrogen peroxide (R01710, EC 1.4.3.5). Catalysed by pyridoxamine 5'-phosphate oxidase: PNPO (132414047).
* Pyridoxine <=> Pyridoxal. Pyridoxine + Oxygen <=> Pyridoxal + Hydrogen peroxide (R01711, EC 1.4.3.5). Catalysed by pyridoxamine 5'-phosphate oxidase: PNPO.
* L-Threonine <=> Glycine. L-Threonine <=> Glycine + Acetaldehyde (R00751, EC 4.1.2.48). Catalysed by threonine aldolase: 132414922.
* (S)-Lactate <=> Pyruvate. (S)-Lactate + NAD+ <=> Pyruvate + NADH + H+ (R00703, EC 1.1.1.27). Catalysed by L-lactate dehydrogenase: 132429819, 132429821, LDHB (132433541), 132436824.
* epsilon-Caprolactone <=> 6-Hydroxyhexanoic acid. epsilon-Caprolactone + H2O <=> 6-Hydroxyhexanoic acid (R03751, EC 3.1.1.17). Catalysed by gluconolactonase: RGN.
* 6-Hydroxyhexanoic acid <=> Adipate semialdehyde. 6-Hydroxyhexanoic acid + NADP+ <=> Adipate semialdehyde + NADPH + H+ (R05231, EC 1.1.1.2). Catalysed by alcohol dehydrogenase (NADP+): AKR1A1.
* 3-Hydroxy-3-(4-methylpent-3-en-1-yl)glutaryl-CoA <=> 7-Methyl-3-oxo-6-octenoyl-CoA. 3-Hydroxy-3-(4-methylpent-3-en-1-yl)glutaryl-CoA <=> 7-Methyl-3-oxo-6-octenoyl-CoA + Acetate (R08090, EC 4.1.3.4). Catalysed by hydroxymethylglutaryl-CoA lyase: HMGCL (132428333), HMGCLL1 (132431593).
* 3-Hydroxy-5-methylhex-4-enoyl-CoA <=> 5-Methyl-3-oxo-4-hexenoyl-CoA. 3-Hydroxy-5-methylhex-4-enoyl-CoA + NAD+ <=> 5-Methyl-3-oxo-4-hexenoyl-CoA + NADH + H+ (R08094, EC 1.1.1.35). Catalysed by 3-hydroxyacyl-CoA dehydrogenase: HADH.
* O-Phospho-L-serine <=> 3-Phosphonooxypyruvate. O-Phospho-L-serine + 2-Oxoglutarate <=> 3-Phosphonooxypyruvate + L-Glutamate (R04173, EC 2.6.1.52). Catalysed by phosphoserine aminotransferase: 132427278.
* Protoanemonin <=> cis-Acetylacrylate. Protoanemonin + H2O <=> cis-Acetylacrylate (R05510, EC 3.1.1.45). Catalysed by carboxymethylenebutenolidase: CMBL (132423679).
* cis-4-Carboxymethylenebut-2-en-4-olide <=> 2-Maleylacetate. cis-4-Carboxymethylenebut-2-en-4-olide + H2O <=> 2-Maleylacetate (R03893, EC 3.1.1.45). Catalysed by carboxymethylenebutenolidase: CMBL.
* Chloroacetaldehyde <=> Chloroacetic acid. Chloroacetaldehyde + NAD+ + H2O <=> Chloroacetic acid + NADH + H+ (R05286, EC 1.2.1.3). Catalysed by aldehyde dehydrogenase (NAD+): ALDH3A2, ALDH1B1, ALDH2.
* trans-3-Chloro-2-propene-1-ol <=> trans-3-Chloroallyl aldehyde. trans-3-Chloro-2-propene-1-ol + NAD+ <=> trans-3-Chloroallyl aldehyde + NADH + H+ (R05233, EC 1.1.1.1). Catalysed by S-(hydroxymethyl)glutathione dehydrogenase / alcohol dehydrogenase: 132425754.
* trans-3-Chloroallyl aldehyde <=> trans-3-Chloroacrylic acid. trans-3-Chloroallyl aldehyde + H2O <=> trans-3-Chloroacrylic acid + 2 H+ (R05237, EC 1.2.1.3). Catalysed by aldehyde dehydrogenase (NAD+): ALDH3A2, ALDH1B1, ALDH2.
* cis-3-Chloro-2-propene-1-ol <=> cis-3-Chloroallyl aldehyde. cis-3-Chloro-2-propene-1-ol + NAD+ <=> cis-3-Chloroallyl aldehyde + NADH + H+ (R05234, EC 1.1.1.1). Catalysed by S-(hydroxymethyl)glutathione dehydrogenase / alcohol dehydrogenase: 132425754.
* cis-3-Chloroallyl aldehyde <=> cis-3-Chloroacrylic acid. cis-3-Chloroallyl aldehyde + H2O <=> cis-3-Chloroacrylic acid + 2 H+ (R05238, EC 1.2.1.3). Catalysed by aldehyde dehydrogenase (NAD+): ALDH3A2, ALDH1B1, ALDH2.
* Phenylacetaldehyde <=> Phenylacetic acid. Phenylacetaldehyde + NAD+ + H2O <=> Phenylacetic acid + NADH + H+ (R02536, EC 1.2.1.5). Catalysed by aldehyde dehydrogenase (NAD(P)+): ALDH3A1, 132429299, ALDH3B1.
* Phenylacetaldehyde <=> Phenylacetic acid. Phenylacetaldehyde + NADP+ + H2O <=> Phenylacetic acid + NADPH + H+ (R02537, EC 1.2.1.5). Catalysed by aldehyde dehydrogenase (NAD(P)+): ALDH3A1, 132429299, ALDH3B1.
* cis-2-Chloro-4-carboxymethylenebut-2-en-1,4-olide <=> 2-Chloromaleylacetate. cis-2-Chloro-4-carboxymethylenebut-2-en-1,4-olide + H2O <=> 2-Chloromaleylacetate (R05511, EC 3.1.1.45). Catalysed by carboxymethylenebutenolidase: CMBL.
* trans-4-Carboxymethylenebut-2-en-4-olide <=> 2-Maleylacetate. trans-4-Carboxymethylenebut-2-en-4-olide + H2O <=> 2-Maleylacetate (R06838, EC 3.1.1.45). Catalysed by carboxymethylenebutenolidase: CMBL.
* 2,5-Dichloro-carboxymethylenebut-2-en-4-olide <=> 2,5-Dichloro-4-oxohex-2-enedioate. 2,5-Dichloro-carboxymethylenebut-2-en-4-olide + H2O <=> 2,5-Dichloro-4-oxohex-2-enedioate (R06835, EC 3.1.1.45). Catalysed by carboxymethylenebutenolidase: CMBL.
* 1-Hydroxymethylnaphthalene <=> 1-Naphthaldehyde. 1-Hydroxymethylnaphthalene + NAD+ <=> 1-Naphthaldehyde + NADH + H+ (R06917, EC 1.1.1.1). Catalysed by S-(hydroxymethyl)glutathione dehydrogenase / alcohol dehydrogenase: 132425754.
* (2-Naphthyl)methanol <=> 2-Naphthaldehyde. (2-Naphthyl)methanol + NAD+ <=> 2-Naphthaldehyde + NADH + H+ (R06927, EC 1.1.1.1). Catalysed by S-(hydroxymethyl)glutathione dehydrogenase / alcohol dehydrogenase: 132425754.
* 2,4-Diamino-6-nitrotoluene <=> 4-Acetamido-2-amino-6-nitrotoluene. 2,4-Diamino-6-nitrotoluene + Acetyl-CoA <=> 4-Acetamido-2-amino-6-nitrotoluene + CoA (R08036, EC 2.3.1.5). Catalysed by arylamine N-acetyltransferase: 132417599.
* 5-Fluoromuconolactone <=> 2-Maleylacetate. 5-Fluoromuconolactone + H2O <=> 2-Maleylacetate + Hydrofluoric acid (R08120, EC 3.1.1.45). Catalysed by carboxymethylenebutenolidase: CMBL.
* 4-Fluoromuconolactone <=> 2-Maleylacetate. 4-Fluoromuconolactone + H2O <=> 2-Maleylacetate + Hydrofluoric acid (R08121, EC 3.1.1.45). Catalysed by carboxymethylenebutenolidase: CMBL.
* L-Fucose <=> L-Fucono-1,5-lactone. L-Fucose + NAD+ <=> L-Fucono-1,5-lactone + NADH + H+ (R08926, EC 1.1.1.122). Catalysed by D-threo-aldose 1-dehydrogenase: HSD17B14 (132416010).
* L-Fuconate <=> 2-Dehydro-3-deoxy-L-fuconate. L-Fuconate <=> 2-Dehydro-3-deoxy-L-fuconate + H2O (R03688, EC 4.2.1.68). Catalysed by L-fuconate dehydratase: ENOSF1 (132436168).
* 2,3,5-Trichlorodienelactone <=> 2,3,5-Trichloromaleylacetate. 2,3,5-Trichlorodienelactone + H2O <=> 2,3,5-Trichloromaleylacetate (R09136, EC 3.1.1.45). Catalysed by carboxymethylenebutenolidase: CMBL.
* 3-Chloro-2-methyldienelactone <=> 3-Chloro-2-methylmaleylacetate. 3-Chloro-2-methyldienelactone + H2O <=> 3-Chloro-2-methylmaleylacetate (R09220, EC 3.1.1.45). Catalysed by carboxymethylenebutenolidase: CMBL.
* 2-Chloro-5-methyl-cis-dienelactone <=> 2-Chloro-5-methylmaleylacetate. 2-Chloro-5-methyl-cis-dienelactone + H2O <=> 2-Chloro-5-methylmaleylacetate (R09222, EC 3.1.1.45). Catalysed by carboxymethylenebutenolidase: CMBL.

[Other genes on the map]
* AMACR (132423645): (RefSeq) alpha-methylacyl-CoA racemase isoform X1 [K01796; EC 5.1.99.4]
* FUOM (132439636): (RefSeq) LOW QUALITY PROTEIN: fucose mutarotase [K02431; EC 5.1.3.29]

[Modules complete in this genome]
* Pentose phosphate pathway (Pentose phosphate cycle) (M00004)
* Pentose phosphate pathway, oxidative phase, glucose-6P => ribulose-5P (M00006)
* Pentose phosphate pathway, non-oxidative phase, fructose-6P => ribose-5P (M00007)
